One subsystem of blankName (saracardoso/Metabolic_Models), a genome-scale metabolic model of Homo sapiens: 4034 reactions and 586 genes (part 7 of 20).

reaction | equation | compartment | EC | gene rule | PMID
MAR05317 | Na+ [extracellular] + tryptophan [extracellular] -> Na+ [cytosol] + tryptophan [cytosol] | several | - | SLC6A19 or SLC6A14 | - Closed in the default model.
MAR05080 | tryptophan [cytosol] -> tryptophan [extracellular] | several | - | (SLC7A8 and SLC3A2) or SLC7A2 or SLC7A5 or SLC16A10 or SLC36A1 or SLC7A1 or SLC43A1 or SLC7A7 or SLC7A3 or SLC43A2 | 12930836, 16288981, 911815, 10049700, 10574970, 11389679, 11557028, 11564694, 12824232, 14574404 Closed in the default model.
MAR05524 | tryptophan [cytosol] + tyrosine [extracellular] <-> tryptophan [extracellular] + tyrosine [cytosol] | several | - | SLC7A5 | 14770309, 14770310
MAR05668 | Na+ [extracellular] + tryptophan [extracellular] + tyrosine [cytosol] -> Na+ [cytosol] + tryptophan [cytosol] + tyrosine [extracellular] | several | - | SLC7A6 or SLC7A5 | 14770309, 14770310
MAR05697 | Na+ [extracellular] + tryptophan [cytosol] + tyrosine [extracellular] -> Na+ [cytosol] + tryptophan [extracellular] + tyrosine [cytosol] | several | - | SLC7A6 | 14770309, 14770310
MAR05673 | Na+ [extracellular] + tryptophan [extracellular] + valine [cytosol] -> Na+ [cytosol] + tryptophan [cytosol] + valine [extracellular] | several | - | SLC7A6 or SLC7A5 | 14770309, 14770310
MAR05772 | Na+ [extracellular] + tryptophan [cytosol] + valine [extracellular] -> Na+ [cytosol] + tryptophan [extracellular] + valine [cytosol] | several | - | SLC7A6 | 14770309, 14770310
Transport of L-Tryptophan by Atb0 Transporter | chloride [extracellular] + 2 Na+ [extracellular] + tryptophan [extracellular] -> chloride [cytosol] + 2 Na+ [cytosol] + tryptophan [cytosol] | several | - | SLC6A14 | 18195088 Closed in the default model.
Transport of 3-Hydroxy-L-Kynurenine | tryptophan [cytosol] + 3-hydroxy-L-kynurenine [extracellular] <-> 3-hydroxy-L-kynurenine [cytosol] + tryptophan [extracellular] | several | - | SLC7A5 | -
Tyrptophan Transport by B0At3 | chloride [extracellular] + Na+ [extracellular] + tryptophan [extracellular] -> chloride [cytosol] + Na+ [cytosol] + tryptophan [cytosol] | several | - | CLTRN and SLC6A18 | - Closed in the default model.
MAR05546 | tyrosine [cytosol] + valine [extracellular] <-> tyrosine [extracellular] + valine [cytosol] | several | - | SLC7A5 | 14770309, 14770310
MAR05318 | Na+ [extracellular] + tyrosine [extracellular] -> Na+ [cytosol] + tyrosine [cytosol] | several | - | SLC6A19 or SLC6A14 | - Closed in the default model.
MAR05074 | tyrosine [cytosol] -> tyrosine [extracellular] | several | - | (SLC7A8 and SLC3A2) or SLC7A2 or SLC7A5 or SLC16A10 or SLC36A1 or SLC7A1 or SLC43A1 or SLC7A7 or SLC7A3 or SLC43A2 | 12930836, 16288981, 911815, 10049700, 10574970, 11389679, 11557028, 11564694, 12824232, 14574404 Closed in the default model.
MAR05703 | Na+ [extracellular] + tyrosine [extracellular] + valine [cytosol] -> Na+ [cytosol] + tyrosine [cytosol] + valine [extracellular] | several | - | SLC7A6 | 14770309, 14770310
MAR05774 | Na+ [extracellular] + tyrosine [cytosol] + valine [extracellular] -> Na+ [cytosol] + tyrosine [extracellular] + valine [cytosol] | several | - | SLC7A6 | 14770309, 14770310
Transport of L-Tyrosine by Atb0 Transporter | chloride [extracellular] + 2 Na+ [extracellular] + tyrosine [extracellular] -> chloride [cytosol] + 2 Na+ [cytosol] + tyrosine [cytosol] | several | - | SLC6A14 | 18195088 Closed in the default model.
MAR05099 | tyrosine [cytosol] + H+ [inner mitochondria] -> H+ [mitochondria] + tyrosine [mitochondria] | several | - | - | 12930836, 16288981, 911815, 10049700, 10574970, 11389679, 11557028, 11564694, 12824232, 14574404 Closed in the default model.
Vesicular Transport | tyrosine [cytosol] -> tyrosine [mitochondria] | several | - | - | 10049700, 10574970, 11389679, 11557028, 11564694, 12824232, 12930836, 14574404, 16288981, 911815 Closed in the default model.
Tyrosine Transport by B0At3 | chloride [extracellular] + Na+ [extracellular] + tyrosine [extracellular] -> chloride [cytosol] + Na+ [cytosol] + tyrosine [cytosol] | several | - | CLTRN and SLC6A18 | - Closed in the default model.
MAR05118 | valine [cytosol] + H+ [inner mitochondria] -> H+ [mitochondria] + valine [mitochondria] | several | - | - | - Closed in the default model.
Valine Reversible Mitochondrial Transport | valine [cytosol] <-> valine [mitochondria] | several | - | - | 11004451
MAR09598 | chloride [extracellular] + 2 Na+ [extracellular] + valine [extracellular] -> chloride [cytosol] + 2 Na+ [cytosol] + valine [cytosol] | several | - | SLC6A9 or SLC6A14 | - Closed in the default model.
Valine Transport by B0At3 | chloride [extracellular] + Na+ [extracellular] + valine [extracellular] -> chloride [cytosol] + Na+ [cytosol] + valine [cytosol] | several | - | CLTRN and SLC6A18 | - Closed in the default model.
MAR05952 | ornithine [extracellular] + threonine [cytosol] -> ornithine [cytosol] + threonine [extracellular] | several | - | SLC7A9 and SLC7A6 and SLC3A1 | 14770309, 14770310 Closed in the default model.
MAR05117 | threonine [cytosol] -> threonine [mitochondria] | several | - | - | 911815, 12930836, 16288981 Closed in the default model.
MAR09597 | chloride [extracellular] + methionine [extracellular] + 2 Na+ [extracellular] -> chloride [cytosol] + methionine [cytosol] + 2 Na+ [cytosol] | several | - | SLC6A9 or SLC6A14 | - Closed in the default model.
Methionine Transport by B0At3 | chloride [extracellular] + methionine [extracellular] + Na+ [extracellular] -> chloride [cytosol] + methionine [cytosol] + Na+ [cytosol] | several | - | CLTRN and SLC6A18 | - Closed in the default model.
MAR08917 | lysine [extracellular] + Na+ [extracellular] -> lysine [cytosol] + Na+ [cytosol] | several | - | SLC22A5 or SLC6A14 | -
MAR09596 | chloride [extracellular] + lysine [extracellular] + 2 Na+ [extracellular] -> chloride [cytosol] + lysine [cytosol] + 2 Na+ [cytosol] | several | - | SLC6A9 or SLC6A14 | - Closed in the default model.
MAR05105 | H+ [cytosol] + ornithine [mitochondria] -> H+ [mitochondria] + ornithine [cytosol] | several | - | SLC25A15 or SLC25A2 | 14598172, 8132483 Closed in the default model.
Mitochondrial Carrier (Mc) Tcdb:2.A.29.19.1 | citrulline [cytosol] + ornithine [mitochondria] -> citrulline [mitochondria] + ornithine [cytosol] | several | - | SLC25A2 | 14770309, 14770310 Closed in the default model.
Citrulline Mitochondrial Transport via Proton Antiport | citrulline [mitochondria] -> citrulline [cytosol] | several | 3.2.1.14 | SLC25A15 or SLC25A2 | 14598172 Closed in the default model.
Transport of Phenylalanine by Y+Lat1 Or Y+Lat2 with Symport of H | arginine [cytosol] + H+ [extracellular] + phenylalanine [extracellular] -> arginine [extracellular] + H+ [cytosol] + phenylalanine [cytosol] | several | - | (SLC7A6 and SLC3A2) or (SLC7A7 and SLC3A2) | 11546643, 18195088
MAR05115 | phenylalanine [cytosol] + H+ [inner mitochondria] -> H+ [mitochondria] + phenylalanine [mitochondria] | several | - | - | -
MAR05116 | phenylalanine [mitochondria] + H+ [inner mitochondria] -> H+ [mitochondria] + phenylalanine [cytosol] | several | - | - | - Closed in the default model.
Transport of Methyl-Histidine by System L Transport (Lat2) | phenylalanine [cytosol] + 3-Methylhistidine [extracellular] <-> phenylalanine [extracellular] + 3-Methylhistidine [cytosol] | several | 3.1.1.4 | - | 2506342
Phenylalanine Transport by B0At3 | chloride [extracellular] + Na+ [extracellular] + phenylalanine [extracellular] -> chloride [cytosol] + Na+ [cytosol] + phenylalanine [cytosol] | several | - | CLTRN and SLC6A18 | - Closed in the default model.
Transport of Methyl-Histidine by System N Transport | Na+ [cytosol] + 3-Methylhistidine [cytosol] -> Na+ [extracellular] + 3-Methylhistidine [extracellular] | several | 3.1.1.4 | - | 2506342 Closed in the default model.
Transport of Methyl-Histidine by System L Transport (Lat1) | leucine [cytosol] + 3-Methylhistidine [extracellular] -> leucine [extracellular] + 3-Methylhistidine [cytosol] | several | 3.1.1.4 | - | 2506342 Closed in the default model.
Leucine Transport by B0At3 | chloride [extracellular] + leucine [extracellular] + Na+ [extracellular] -> chloride [cytosol] + leucine [cytosol] + Na+ [cytosol] | several | - | CLTRN and SLC6A18 | - Closed in the default model.
Transport of L-Cystine in Exchange of L-Leucine by B0, +At Transporter | cystine [extracellular] + leucine [cytosol] -> cystine [cytosol] + leucine [extracellular] | several | - | SLC7A9 and SLC3A1 | 10958334, 19184091, 18195088, 11546643 Closed in the default model.
Transport of 3-O-Methyldopa | leucine [cytosol] + 3-O-methyldopa [extracellular] <-> 3-O-methyldopa [cytosol] + leucine [extracellular] | several | - | - | 2095572
Transport of 3-Methoxy-Tyrosine into Mitochondrial | 3-O-methyldopa [cytosol] -> 3-O-methyldopa [mitochondria] | several | - | - | - Closed in the default model.
Hydrolysis of Leucylleucine | H2O + Leucylleucine <-> 2 leucine | cytosol | - | LAP3 | 1908238, 1931152
MAR06325 | histidine [cytosol] + H+ [inner mitochondria] -> H+ [mitochondria] + histidine [mitochondria] | several | - | SLC25A2 | - Closed in the default model.
MAR06326 | histidine [mitochondria] + H+ [inner mitochondria] -> H+ [mitochondria] + histidine [cytosol] | several | - | SLC25A2 | 14598172, 8132483 Closed in the default model.
MAR09593 | chloride [extracellular] + histidine [extracellular] + 2 Na+ [extracellular] -> chloride [cytosol] + histidine [cytosol] + 2 Na+ [cytosol] | several | - | SLC6A9 or SLC6A14 | - Closed in the default model.
MAR06380 | glutamine [extracellular] + H+ [cytosol] + Na+ [extracellular] -> glutamine [cytosol] + H+ [extracellular] + Na+ [cytosol] | several | - | SLC38A5 or SLC38A1 or SLC38A2 or SLC38A4 or SLC6A14 | 12845534
Transport of L-Glutamine by Atb0 Transporter | chloride [extracellular] + glutamine [extracellular] + 2 Na+ [extracellular] -> chloride [cytosol] + glutamine [cytosol] + 2 Na+ [cytosol] | several | - | SLC6A14 | 18195088 Closed in the default model.
Glutamine Transport by B0At3 | chloride [extracellular] + glutamine [extracellular] + Na+ [extracellular] -> chloride [cytosol] + glutamine [cytosol] + Na+ [cytosol] | several | - | CLTRN and SLC6A18 | - Closed in the default model.
Diffusion of Putriscine into the Endothelial Cells | putrescine [extracellular] -> putrescine [cytosol] | several | - | - | 9505881, 11564949 Closed in the default model.
MAR04959 | putrescine [cytosol] <-> putrescine [mitochondria] | several | - | - | 1526979
Transport of Hydroxy-Proline | alanine [extracellular] + Na+ [extracellular] + trans-4-hydroxy-L-proline [cytosol] -> alanine [cytosol] + Na+ [cytosol] + trans-4-hydroxy-L-proline [extracellular] | several | - | SLC1A4 | 14502423, 17475673
Transport of L-Oh-Proline by the Apical Imino Amino Acid Transporters in Kidney And Intestine | chloride [extracellular] + 2 Na+ [extracellular] + trans-4-hydroxy-L-proline [extracellular] -> chloride [cytosol] + 2 Na+ [cytosol] + trans-4-hydroxy-L-proline [cytosol] | several | - | CLTRN and SLC6A20 | 19657969, 15632147, 18195088, 18400692, 19184091
Transport of Trans-4-Hydroxy-L-Proline | trans-4-hydroxy-L-proline [extracellular] <-> trans-4-hydroxy-L-proline [mitochondria] | several | - | - | -
Alanine Transport by B0At3 | alanine [extracellular] + chloride [extracellular] + Na+ [extracellular] -> alanine [cytosol] + chloride [cytosol] + Na+ [cytosol] | several | - | CLTRN and SLC6A18 | - Closed in the default model.
MAR09601 | beta-alanine [extracellular] + chloride [extracellular] + 2 Na+ [extracellular] -> beta-alanine [cytosol] + chloride [cytosol] + 2 Na+ [cytosol] | several | - | SLC6A6 or SLC6A9 or SLC6A14 | -
MAR07736 | ATP [cytosol] + 3 beta-alanine [cytosol] + H2O [cytosol] -> ADP [cytosol] + 3 beta-alanine [extracellular] + H+ [cytosol] + Pi [cytosol] | several | - | SLC32A1 | - Closed in the default model.
MAR04952 | beta-alanine [extracellular] -> beta-alanine [cytosol] | several | - | - | 10721894, 11787643, 12269802, 12504794, 16955229, 17401668, 18599538, 3132542, 487087, 551321, 6418146, 7731061, 8010975, 8382624, 8654117, 8899554, 911815, 917262 Closed in the default model.
MAR04953 | beta-alanine [cytosol] <-> beta-alanine [mitochondria] | several | - | - | 10721894, 11787643, 12269802, 12504794, 16955229, 17401668, 18599538, 3132542, 487087, 551321, 6418146, 7731061, 8010975, 8382624, 8654117, 8899554, 911815, 917262
B-Alanine Secretion via Secretory Vesicle (ATP Driven) | ATP [cytosol] + beta-alanine [cytosol] + H2O [cytosol] -> ADP [cytosol] + beta-alanine [extracellular] + H+ [cytosol] + Pi [cytosol] | several | 2.3.1.65 | SLC32A1 | 12750892, 15383652 Closed in the default model.
MAR09602 | beta-alanine [extracellular] + 2 chloride [extracellular] + 3 Na+ [extracellular] -> beta-alanine [cytosol] + 2 chloride [cytosol] + 3 Na+ [cytosol] | several | - | SLC6A12 | - Closed in the default model.
Transport of Beta Alanine by Pat1 in Renal And Intestinal Cells | beta-alanine [extracellular] + H+ [extracellular] -> beta-alanine [cytosol] + H+ [cytosol] | several | - | SLC36A1 | 17123464, 18400692, 11390972, 15345686, 18195088 Closed in the default model.
MAR09603 | betaine [extracellular] + 2 chloride [extracellular] + 3 Na+ [extracellular] -> betaine [cytosol] + 2 chloride [cytosol] + 3 Na+ [cytosol] | several | - | SLC6A12 | - Closed in the default model.
MAR09604 | 4-aminobutyrate [extracellular] + 2 chloride [extracellular] + 3 Na+ [extracellular] -> 4-aminobutyrate [cytosol] + 2 chloride [cytosol] + 3 Na+ [cytosol] | several | - | SLC6A12 | - Closed in the default model.
MAR07738 | 3 4-aminobutyrate [cytosol] + ATP [cytosol] + H2O [cytosol] -> 3 4-aminobutyrate [extracellular] + ADP [cytosol] + H+ [cytosol] + Pi [cytosol] | several | - | SLC32A1 | -
MAR04691 | 4-aminobutyrate [extracellular] + 2 Na+ [extracellular] -> 4-aminobutyrate [cytosol] + 2 Na+ [cytosol] | several | - | SLC6A13 or SLC6A12 or SLC6A11 or SLC6A1 | - Closed in the default model.
MAR04692 | 4-aminobutyrate [cytosol] <-> 4-aminobutyrate [mitochondria] | several | - | - | -
GABA Secretion via Secretory Vesicle (ATP Driven) | 4-aminobutyrate [cytosol] + ATP [cytosol] + H2O [cytosol] -> 4-aminobutyrate [extracellular] + ADP [cytosol] + H+ [cytosol] + Pi [cytosol] | several | - | SLC32A1 | 12750892, 15383652 Closed in the default model.
MAR08354 | 4-aminobutyrate [extracellular] + H+ [extracellular] -> 4-aminobutyrate [cytosol] + H+ [cytosol] | several | - | SLC36A1 | - Closed in the default model.
MAR09613 | 4-aminobutyrate [extracellular] + chloride [extracellular] + 2 Na+ [extracellular] -> 4-aminobutyrate [cytosol] + chloride [cytosol] + 2 Na+ [cytosol] | several | - | SLC6A13 or SLC6A11 or SLC6A1 | - Closed in the default model.
GABA Transport by Bgt | 4-aminobutyrate [extracellular] + chloride [extracellular] + Na+ [extracellular] -> 4-aminobutyrate [cytosol] + chloride [cytosol] + Na+ [cytosol] | several | - | SLC6A12 | - Closed in the default model.
MAR09620 | chloride [extracellular] + choline [extracellular] + Na+ [extracellular] -> chloride [cytosol] + choline [cytosol] + Na+ [cytosol] | several | - | SLC5A7 | - Closed in the default model.
MAR04954 | choline [cytosol] <-> choline [extracellular] | several | - | SLC44A1 or SLC22A2 or SLC44A2 or SLC44A5 or SLC44A3 or SLC22A1 or SLC22A5 or SLC44A4 | 16636297, 18632827, 8707261
MAR07734 | choline [extracellular] + Na+ [extracellular] -> choline [cytosol] + Na+ [cytosol] | several | - | SLC5A7 | - Closed in the default model.
MAR08657 | choline [cytosol] -> choline [mitochondria] | several | - | - | - Closed in the default model.
MAR08361 | choline [cytosol] -> choline [nucleus] | several | - | - | - Closed in the default model.
MAR08524 | choline [cytosol] -> choline [Golgi apparatus] | several | - | - | - Closed in the default model.
MAR08526 | choline [cytosol] -> choline [endoplasmic reticulum] | several | - | - | - Closed in the default model.
Chloride Transport via Hydroxide Antiport (2:1) | 2 chloride [extracellular] + H2O [cytosol] -> 2 chloride [cytosol] + H2O [extracellular] | several | 2.7.3.2 | SLC26A6 | 12759755
Neurotransmitter:Sodium Symporter (Nss) Tcdb:2.A.22.3.3 | chloride [extracellular] + Na+ [extracellular] + taurine [extracellular] -> chloride [cytosol] + Na+ [cytosol] + taurine [cytosol] | several | 2.3.1.86 | SLC6A6 | 12719981
MAR04986 | taurine [cytosol] <-> taurine [peroxisome] | several | - | SLC6A6 | -
MAR05452 | Na+ [cytosol] + taurine [cytosol] <-> Na+ [peroxisome] + taurine [peroxisome] | several | - | SLC6A6 | -
Secretion of Taurine | taurine [cytosol] -> taurine [extracellular] | several | - | - | 14992263
MAR05451 | 2 Na+ [extracellular] + taurine [extracellular] -> 2 Na+ [cytosol] + taurine [cytosol] | several | - | SLC6A6 | -
Transport of Taurine by Pat1 | H+ [extracellular] + taurine [extracellular] -> H+ [cytosol] + taurine [cytosol] | several | - | SLC36A1 | 19074966, 18195088, 18400692, 15345686, 17123464, 11416204 Closed in the default model.
Transport of Guanidinoacetic Acid | chloride [extracellular] + 2 Na+ [extracellular] + guanidinoacetate [extracellular] -> chloride [cytosol] + guanidinoacetate [cytosol] + 2 Na+ [cytosol] | several | - | - | - Closed in the default model.
Transport of Guanidinoacetic Acid | guanidinoacetate [extracellular] <-> guanidinoacetate [cytosol] | several | - | - | -
Transport of 3-Ureidopropionate | chloride [extracellular] + 2 Na+ [extracellular] + 3-ureidopropionate [extracellular] -> 3-ureidopropionate [cytosol] + chloride [cytosol] + 2 Na+ [cytosol] | several | - | - | - Closed in the default model.
Carnitine Transport by Atb0 | chloride [extracellular] + L-carnitine [extracellular] + 2 Na+ [extracellular] -> chloride [cytosol] + L-carnitine [cytosol] + 2 Na+ [cytosol] | several | - | SLC6A14 | - Closed in the default model.
MAR08676 | L-carnitine [cytosol] <-> L-carnitine [extracellular] | several | - | SLC22A4 or SLC22A5 | -
MAR08677 | L-carnitine [extracellular] + Na+ [extracellular] -> L-carnitine [cytosol] + Na+ [cytosol] | several | - | SLC22A16 or SLC22A15 or SLC22A5 | - Closed in the default model.
MAR00158 | butyryl-CoA [mitochondria] + L-carnitine [cytosol] <-> butyryl-CoA [cytosol] + L-carnitine [mitochondria] | several | - | ELOVL5 or AGPAT4 or PNPLA3 or TAFAZZIN or LPCAT3 or LPGAT1 or MBOAT7 or ESCO1 or MBOAT2 or EGFR or OXSM or AGPAT3 or SLC33A1 or ELOVL6 or ESCO2 or LPCAT4 or HYAL3 or ELOVL2 | 14598172, 6361812, 8132483
MAR00157 | butyryl-CoA [cytosol] -> butyryl-CoA [mitochondria] | several | - | - | - Closed in the default model.
Transport of Hexadecenoate (N-C16:1) via Carnitine Antiport, Mitochondrial | L-carnitine [mitochondria] + palmitolate [cytosol] <-> L-carnitine [cytosol] + palmitolate [mitochondria] | several | 2.7.1.91 | - | 22041191
MAR02590 | L-carnitine [cytosol] -> L-carnitine [mitochondria] | several | - | SLC25A20 or SLC22A5 | 10460205, 1296165, 16288981, 17466261, 2199597, 6219439, 6361812, 8353366
MAR03026 | L-carnitine [cytosol] <-> L-carnitine [peroxisome] | several | - | SLC22A5 | 10460205, 1296165, 16288981, 17466261, 2199597, 6219439, 6361812, 8353366
Facilitated Diffusion | L-carnitine [cytosol] + L-palmitoylcarnitine [peroxisome] <-> L-carnitine [peroxisome] + L-palmitoylcarnitine [cytosol] | several | - | - | 14598172, 1735445, 18406340, 1988962, 2351134, 2355017, 6361812, 7892212, 8132483
Esterification of Butyrylcoa to Butyrylcarnitine for Transport | butyryl-CoA + L-carnitine <-> CoA + O-butanoylcarnitine | peroxisome | - | CROT | 11356164, 15492013
Transport of Bytyrylcarnitine from Peroxisomes | O-butanoylcarnitine [peroxisome] <-> O-butanoylcarnitine [cytosol] | several | - | SLC25A20 | 11257506
Transport of Bytyrylcarnitine into Mitochondrial Matrix | O-butanoylcarnitine [cytosol] <-> O-butanoylcarnitine [mitochondria] | several | - | SLC25A20 | 11257506
Transport of Butyryl Carnitine | O-butanoylcarnitine [extracellular] <-> O-butanoylcarnitine [cytosol] | several | - | - | -
Esterification of Of Hexanoylcoa for Transport into Cytosol | hexanoyl-CoA + L-carnitine <-> CoA + Hexanoyl Carnitine | peroxisome | - | CROT | 15492013
Transport of Hexanoylcarnitine into Cytosol | Hexanoyl Carnitine [peroxisome] <-> Hexanoyl Carnitine [cytosol] | several | - | SLC25A20 | 11257506
Transport of Hexanoyl Carnitine | Hexanoyl Carnitine [extracellular] <-> Hexanoyl Carnitine [cytosol] | several | - | - | -
Transport of L-Palmitoylcarnitine | L-palmitoylcarnitine [cytosol] + Na+ [cytosol] -> Na+ [extracellular] + L-palmitoylcarnitine [extracellular] | several | - | SLC22A5 | -
Transport of L-Palmitoylcarnitine | L-palmitoylcarnitine [extracellular] <-> L-palmitoylcarnitine [cytosol] | several | - | - | -
MAR02777 | L-carnitine [cytosol] <-> L-carnitine [endoplasmic reticulum] | several | - | SLC22A5 | 10460205, 1296165, 16288981, 17466261, 2199597, 6219439, 6361812, 8353366
Utilized Transport | arachidonate [cytosol] + L-carnitine [endoplasmic reticulum] -> arachidonate [endoplasmic reticulum] + L-carnitine [cytosol] | several | - | - | 17466261 Closed in the default model.
L-Carnitine Outward Transport (H+ Antiport) | H+ [extracellular] + L-carnitine [cytosol] -> H+ [cytosol] + L-carnitine [extracellular] | several | - | SLC22A4 | 12883891 Closed in the default model.
Transport of Hexadecenoate (N-C16:1) via Carnitine Antiport | L-carnitine [extracellular] + palmitolate [cytosol] -> L-carnitine [cytosol] + palmitolate [extracellular] | several | 2.7.8.27 | - | 22041191 Closed in the default model.
Facilitated Diffusion | L-carnitine [cytosol] + linoleic-carnitine [peroxisome] -> L-carnitine [peroxisome] + linoleic-carnitine [cytosol] | several | - | - | 14598172, 1735445, 18406340, 1988962, 2351134, 2355017, 6361812, 7892212, 8132483
Transport of Linoleyl Carnitine, Sodium Symport | linoleic-carnitine [cytosol] + Na+ [cytosol] -> Na+ [extracellular] + linoleic-carnitine [extracellular] | several | 3.1.1.4 | - | - Closed in the default model.
Transport of Linoleyl Carnitine | linoleic-carnitine [extracellular] -> linoleic-carnitine [cytosol] | several | - | - | - Closed in the default model.
Transport of Linoleyl Carnitine, Diffusion | linoleic-carnitine [cytosol] -> linoleic-carnitine [extracellular] | several | - | - | - Closed in the default model.
Facilitated Diffusion | L-carnitine [cytosol] + arachidonyl-carnitine [peroxisome] -> arachidonyl-carnitine [cytosol] + L-carnitine [peroxisome] | several | - | - | 14598172, 1735445, 18406340, 1988962, 2351134, 2355017, 6361812, 7892212, 8132483
Utilized Transport | L-carnitine [endoplasmic reticulum] + oleate [cytosol] <-> L-carnitine [cytosol] + oleate [endoplasmic reticulum] | several | - | - | 17466261
Utilized Transport | L-carnitine [endoplasmic reticulum] + stearidonic acid [cytosol] <-> L-carnitine [cytosol] + stearidonic acid [endoplasmic reticulum] | several | - | - | 17466261
Utilized Transport | gamma-linolenate [endoplasmic reticulum] + L-carnitine [cytosol] -> gamma-linolenate [cytosol] + L-carnitine [endoplasmic reticulum] | several | - | - | 17466261 Closed in the default model.
MAR00403 | ATP [cytosol] + gamma-linolenate [cytosol] + H2O [cytosol] -> ADP [cytosol] + gamma-linolenate [extracellular] + H+ [cytosol] + Pi [cytosol] | several | - | ABCA1 | 16858612
MAR00016 | 0.0001 (10Z)-heptadecenoic acid + 0.0023 (11Z,14Z)-eicosadienoic acid + 0.0003 (11Z,14Z,17Z)-eicosatrienoic acid + 0.0002 (13Z)-eicosenoic acid + 0.003 (13Z)-octadecenoic acid + 0.0001 (13Z,16Z)-docosadienoic acid + 0.0001 (4Z,7Z,10Z,13Z,16Z)-DPA + 0.0001 (6Z,9Z)-octadecadienoic acid + 0.0001 (6Z,9Z,12Z,15Z,18Z)-TPA + 0.0001 (6Z,9Z,12Z,15Z,18Z,21Z)-THA + 0.0001 (7Z)-octadecenoic acid + 0.0004 (7Z)-tetradecenoic acid + 0.0023 (9E)-tetradecenoic acid + 0.0001 (9Z,12Z,15Z,18Z)-TTA + 0.0001 (9Z,12Z,15Z,18Z,21Z)-TPA + 0.0001 10,13,16,19-docosatetraenoic acid + 0.0001 10,13,16-docosatriynoic acid + 0.0001 12,15,18,21-tetracosatetraenoic acid + 0.0001 13,16,19-docosatrienoic acid + 0.0045 7-palmitoleic acid + 0.0002 8,11-eicosadienoic acid + 0.001 9-eicosenoic acid + 0.0037 9-heptadecylenic acid + 0.0008 adrenic acid + 0.0051 arachidonate + 0.0002 behenic acid + 0.0001 cerotic acid + 0.0001 cis-cetoleic acid + 0.0002 cis-erucic acid + 0.0046 cis-gondoic acid + 0.0204 cis-vaccenic acid + 0.0012 DHA + 0.0021 dihomo-gamma-linolenate + 0.0009 DPA + 0.0009 eicosanoate + 0.0001 elaidate + 0.0009 EPA + 0.0005 gamma-linolenate + 0.0001 henicosanoic acid + 0.0061 lauric acid + 0.0001 lignocerate + 0.1573 linoleate + 0.0073 linolenate + 0.0001 margaric acid + 0.0001 mead acid + 0.035 myristic acid + 0.0001 nervonic acid + 0.0001 nonadecylic acid + 0.383 oleate + 0.0004 omega-3-arachidonic acid + 0.2478 palmitate + 0.0395 palmitolate + 0.0039 pentadecylic acid + 0.0001 physeteric acid + 0.0613 stearate + 0.0001 stearidonic acid + 0.0001 tricosanoic acid + 0.0001 tridecylic acid + 0.0001 ximenic acid -> NEFA blood pool out | extracellular | - | - | - Closed in the default model.
MAR00400 | gamma-linolenate [extracellular] -> gamma-linolenate [cytosol] | several | - | SLC27A6 or FABP3 or SLC27A1 or CD36 or SLC27A3 or FABP2 or FABP1 or FABP7 or FABP5 or SLC27A4 or FABP6 or FABP4 or FABP12 or FABP9 | 12883891, 12856180, 11023036, 1554704, 18021224, 4553030, 793184, 8725559, 8781017, 12739169 Closed in the default model.
Utilized Transport | L-carnitine [endoplasmic reticulum] + palmitate [cytosol] -> L-carnitine [cytosol] + palmitate [endoplasmic reticulum] | several | - | - | 17466261 Closed in the default model.
Utilized Transport | L-carnitine [cytosol] + linolenate [endoplasmic reticulum] -> L-carnitine [endoplasmic reticulum] + linolenate [cytosol] | several | - | - | 17466261 Closed in the default model.
Utilized Transport | L-carnitine [endoplasmic reticulum] + linoleate [cytosol] -> L-carnitine [cytosol] + linoleate [endoplasmic reticulum] | several | - | - | 17466261 Closed in the default model.
Utilized Transport | dihomo-gamma-linolenate [endoplasmic reticulum] + L-carnitine [cytosol] -> dihomo-gamma-linolenate [cytosol] + L-carnitine [endoplasmic reticulum] | several | - | - | 17466261 Closed in the default model.
MAR00407 | ATP [cytosol] + dihomo-gamma-linolenate [cytosol] + H2O [cytosol] -> ADP [cytosol] + dihomo-gamma-linolenate [extracellular] + H+ [cytosol] + Pi [cytosol] | several | - | ABCA1 | 16858612
MAR00404 | dihomo-gamma-linolenate [extracellular] -> dihomo-gamma-linolenate [cytosol] | several | - | SLC27A6 or FABP3 or SLC27A1 or CD36 or SLC27A3 or FABP2 or FABP1 or FABP7 or FABP5 or SLC27A4 or FABP6 or FABP4 or FABP12 or FABP9 | 12856180, 12883891, 11023036, 1554704, 18021224, 4553030, 793184, 8725559, 8781017, 12739169 Closed in the default model.
Utilized Transport | L-carnitine [endoplasmic reticulum] + palmitolate [cytosol] -> L-carnitine [cytosol] + palmitolate [endoplasmic reticulum] | several | - | - | 17466261 Closed in the default model.
MAR00351 | ATP [cytosol] + H2O [cytosol] + linolenate [cytosol] -> ADP [cytosol] + H+ [cytosol] + linolenate [extracellular] + Pi [cytosol] | several | - | ABCA1 | 16858612
MAR00348 | linolenate [extracellular] -> linolenate [cytosol] | several | - | SLC27A6 or FABP3 or SLC27A1 or CD36 or SLC27A3 or FABP2 or FABP1 or FABP7 or FABP5 or SLC27A4 or FABP6 or FABP4 or FABP12 or FABP9 | 12883891, 12856180, 11023036, 1554704, 18021224, 4553030, 793184, 8725559, 8781017, 12739169
Palmitate Er Export | palmitate [endoplasmic reticulum] -> palmitate [cytosol] | several | - | - | -
MAR00224 | ATP [cytosol] + H2O [cytosol] + palmitate [cytosol] -> ADP [cytosol] + H+ [cytosol] + palmitate [extracellular] + Pi [cytosol] | several | - | ABCA1 | 16858612
MAR00216 | palmitate [extracellular] -> palmitate [cytosol] | several | - | SLC27A6 or FABP3 or SLC27A1 or CD36 or SLC27A3 or FABP2 or FABP1 or FABP7 or FABP5 or SLC27A4 or FABP6 or FABP4 or FABP12 or FABP9 | 12883891, 12856180, 11023036, 1554704, 18021224, 4553030, 793184, 8725559, 8781017, 12739169 Closed in the default model.
ATP-Binding Cassette (ABC) Tcdb:3.A.1.203.3 | ATP [cytosol] + H2O [cytosol] + palmitate [cytosol] -> ADP [cytosol] + H+ [cytosol] + palmitate [peroxisome] + Pi [cytosol] | several | - | ABCD1 | 18619829 Closed in the default model.
MAR09678 | palmitate [peroxisome] -> palmitate [cytosol] | several | - | - | - Closed in the default model.
MAR08939 | Na+ [extracellular] + palmitate [extracellular] -> Na+ [cytosol] + palmitate [cytosol] | several | 6.2.1.- | SLC27A6 or SLC27A1 or SLC27A3 or SLC27A4 | - Closed in the default model.
Transport of Hexadecanoate | ATP [cytosol] + CoA [cytosol] + palmitate [extracellular] -> AMP [cytosol] + palmitoyl-CoA [cytosol] + PPi [cytosol] | several | - | SLC27A4 | 10518211, 20086080, 12856180, 26635907
MAR03011 | ATP [cytosol] + H2O [cytosol] + palmitoyl-CoA [cytosol] -> ADP [cytosol] + H+ [cytosol] + palmitoyl-CoA [peroxisome] + Pi [cytosol] | several | - | IDH3G or PDZD4 or ABCD1 or SLC6A8 or PNCK or DUSP9 or SSR4 or SRPK3 or BCAP31 or PLXNB3 or L1CAM | 18619829 Closed in the default model.
Fatty Acid Intracellular Transport | palmitoyl-CoA [cytosol] -> palmitoyl-CoA [peroxisome] | several | - | - | - Closed in the default model.
Transport of Palmitoyl Coenzyme A | 2 palmitoyl-CoA [cytosol] <-> 2 palmitoyl-CoA [endoplasmic reticulum] | several | - | FABP1 | 9555061, 18511927, 9054409, 9082452, 19019918
Transport of Octadecenoyl Coeznyme A into the Enterocytes | 2 oleate [cytosol] <-> 2 oleate [endoplasmic reticulum] | several | - | FABP1 | 9555061, 18511927, 9054409, 9082452, 19019918
MAR00225 | palmitolate [extracellular] -> palmitolate [cytosol] | several | - | SLC27A6 or FABP3 or SLC27A1 or CD36 or SLC27A3 or FABP2 or FABP1 or FABP7 or FABP5 or SLC27A4 or FABP6 or FABP4 or FABP12 or FABP9 | 12856180, 12883891, 11023036, 1554704, 18021224, 4553030, 793184, 8725559, 8781017, 12739169 Closed in the default model.
MAR00231 | ATP [cytosol] + H2O [cytosol] + palmitolate [cytosol] -> ADP [cytosol] + H+ [cytosol] + palmitolate [extracellular] + Pi [cytosol] | several | - | ABCA1 | 16858612
MAR06270 | prostaglandin F1alpha [cytosol] -> prostaglandin F1alpha [extracellular] | several | - | SLC22A10 | 12883891, 12856180, 11023036, 1554704, 18021224, 4553030, 793184, 8725559, 8781017, 12739169 Closed in the default model.
MAR06196 | glutathionyl-leukotriene C4 [cytosol] + HCO3- [cytosol] + prostaglandin F1alpha [extracellular] -> glutathionyl-leukotriene C4 [extracellular] + HCO3- [extracellular] + prostaglandin F1alpha [cytosol] | several | - | SLCO1B1 | 14579113, 11076396 Closed in the default model.
MAR06197 | HCO3- [cytosol] + prostaglandin F1alpha [extracellular] + S-glutathionyl-2-4-dinitrobenzene [cytosol] -> HCO3- [extracellular] + prostaglandin F1alpha [cytosol] + S-glutathionyl-2-4-dinitrobenzene [extracellular] | several | - | SLCO1B1 | 14579113, 11076396 Closed in the default model.
MAR06198 | HCO3- [cytosol] + prostaglandin F1alpha [extracellular] + S-glutathionyl-ethacrynic acid [cytosol] -> HCO3- [extracellular] + prostaglandin F1alpha [cytosol] + S-glutathionyl-ethacrynic acid [extracellular] | several | - | SLCO1B1 | 14579113, 11076396 Closed in the default model.
MAR01331 | prostaglandin D2 [cytosol] <-> prostaglandin D2 [endoplasmic reticulum] | several | - | - | -
MAR06262 | prostaglandin B2 [cytosol] -> prostaglandin B2 [extracellular] | several | - | SLC22A10 | 12883891, 12856180, 11023036, 1554704, 18021224, 4553030, 793184, 8725559, 8781017, 12739169 Closed in the default model.
MAR06172 | glutathionyl-leukotriene C4 [cytosol] + HCO3- [cytosol] + prostaglandin B2 [extracellular] -> glutathionyl-leukotriene C4 [extracellular] + HCO3- [extracellular] + prostaglandin B2 [cytosol] | several | - | SLCO1B1 | 14579113, 11076396 Closed in the default model.
MAR06173 | HCO3- [cytosol] + prostaglandin B2 [extracellular] + S-glutathionyl-2-4-dinitrobenzene [cytosol] -> HCO3- [extracellular] + prostaglandin B2 [cytosol] + S-glutathionyl-2-4-dinitrobenzene [extracellular] | several | - | SLCO1B1 | 14579113, 11076396 Closed in the default model.
MAR06174 | HCO3- [cytosol] + prostaglandin B2 [extracellular] + S-glutathionyl-ethacrynic acid [cytosol] -> HCO3- [extracellular] + prostaglandin B2 [cytosol] + S-glutathionyl-ethacrynic acid [extracellular] | several | - | SLCO1B1 | 14579113, 11076396 Closed in the default model.
MAR06255 | leukotriene B4 [cytosol] -> leukotriene B4 [extracellular] | several | - | SLC22A10 | 12883891, 12856180, 11023036, 1554704, 18021224, 4553030, 793184, 8725559, 8781017, 12739169 Closed in the default model.
MAR06151 | glutathionyl-leukotriene C4 [cytosol] + HCO3- [cytosol] + leukotriene B4 [extracellular] -> glutathionyl-leukotriene C4 [extracellular] + HCO3- [extracellular] + leukotriene B4 [cytosol] | several | - | SLCO1B1 | 14579113, 11076396 Closed in the default model.
MAR01104 | leukotriene B4 [cytosol] <-> leukotriene B4 [peroxisome] | several | - | - | -
MAR08915 | leukotriene B4 [cytosol] <-> leukotriene B4 [endoplasmic reticulum] | several | - | - | -
MAR06152 | HCO3- [cytosol] + leukotriene B4 [extracellular] + S-glutathionyl-2-4-dinitrobenzene [cytosol] -> HCO3- [extracellular] + leukotriene B4 [cytosol] + S-glutathionyl-2-4-dinitrobenzene [extracellular] | several | - | SLCO1B1 | 14579113, 11076396 Closed in the default model.
MAR06222 | GSH [cytosol] + HCO3- [cytosol] + leukotriene B4 [extracellular] -> GSH [extracellular] + HCO3- [extracellular] + leukotriene B4 [cytosol] | several | - | SLCO2A1 | 11076394, 11076396, 14579113 Closed in the default model.
Bile Acid Intracellular Transport | taurocholate [peroxisome] <-> taurocholate [cytosol] | several | 3.2.1.26 | - | -
MAR06134 | dehydroepiandrosterone sulfate [extracellular] + HCO3- [cytosol] + S-glutathionyl-2-4-dinitrobenzene [cytosol] -> dehydroepiandrosterone sulfate [cytosol] + HCO3- [extracellular] + S-glutathionyl-2-4-dinitrobenzene [extracellular] | several | - | SLCO1B1 | 14579113, 11076396 Closed in the default model.
MAR06249 | dehydroepiandrosterone sulfate [extracellular] -> dehydroepiandrosterone sulfate [cytosol] | several | - | ABCC11 or SLCO2B1 | 12883891, 12856180, 11023036, 1554704, 18021224, 4553030, 793184, 8725559, 8781017, 12739169 Closed in the default model.
MAR08847 | dehydroepiandrosterone sulfate [extracellular] + HCO3- [cytosol] -> dehydroepiandrosterone sulfate [cytosol] + HCO3- [extracellular] | several | - | SLCO1A2 or SLCO1B3 or SLCO1B1 or SLCO2B1 | - Closed in the default model.
MAR06130 | estrone 3-sulfate [extracellular] + glutathionyl-leukotriene C4 [cytosol] + HCO3- [cytosol] -> estrone 3-sulfate [cytosol] + glutathionyl-leukotriene C4 [extracellular] + HCO3- [extracellular] | several | - | SLCO1B1 | 14579113, 11076396 Closed in the default model.
MAR06131 | estrone 3-sulfate [extracellular] + HCO3- [cytosol] + S-glutathionyl-2-4-dinitrobenzene [cytosol] -> estrone 3-sulfate [cytosol] + HCO3- [extracellular] + S-glutathionyl-2-4-dinitrobenzene [extracellular] | several | - | SLCO1B1 | 14579113, 11076396 Closed in the default model.
MAR06248 | estrone 3-sulfate [extracellular] -> estrone 3-sulfate [cytosol] | several | - | SLCO2B1 | 12883891, 12856180, 11023036, 1554704, 18021224, 4553030, 793184, 8725559, 8781017, 12739169 Closed in the default model.
MAR07946 | estrone 3-sulfate [extracellular] + 2 Na+ [extracellular] -> estrone 3-sulfate [cytosol] + 2 Na+ [cytosol] | several | - | SLC10A1 or SLC10A2 | - Closed in the default model.
Estrone-Sulphate Transport by ABCa8 | ATP [cytosol] + estrone 3-sulfate [extracellular] + H2O [cytosol] -> ADP [cytosol] + estrone 3-sulfate [cytosol] + H+ [cytosol] + Pi [cytosol] | several | - | ABCA8 | - Closed in the default model.
MAR06256 | leukotriene F4 [cytosol] -> leukotriene F4 [extracellular] | several | - | SLC22A10 | 12883891, 12856180, 11023036, 1554704, 18021224, 4553030, 793184, 8725559, 8781017, 12739169 Closed in the default model.
MAR06158 | HCO3- [cytosol] + leukotriene F4 [extracellular] + S-glutathionyl-2-4-dinitrobenzene [cytosol] -> HCO3- [extracellular] + leukotriene F4 [cytosol] + S-glutathionyl-2-4-dinitrobenzene [extracellular] | several | - | SLCO1B1 | 14579113, 11076396 Closed in the default model.
MAR06159 | HCO3- [cytosol] + leukotriene F4 [extracellular] + S-glutathionyl-ethacrynic acid [cytosol] -> HCO3- [extracellular] + leukotriene F4 [cytosol] + S-glutathionyl-ethacrynic acid [extracellular] | several | - | SLCO1B1 | 14579113, 11076396 Closed in the default model.
MAR06223 | GSH [cytosol] + HCO3- [cytosol] + leukotriene F4 [extracellular] -> GSH [extracellular] + HCO3- [extracellular] + leukotriene F4 [cytosol] | several | - | SLCO2A1 | 11076394, 11076396, 14579113 Closed in the default model.
MAR05443 | ATP [cytosol] + glutathionyl-leukotriene C4 [cytosol] + H2O [cytosol] -> ADP [cytosol] + glutathionyl-leukotriene C4 [extracellular] + H+ [cytosol] + Pi [cytosol] | several | - | ABCC5 | - Closed in the default model.
MAR06108 | bilirubin [extracellular] + glutathionyl-leukotriene C4 [cytosol] + HCO3- [cytosol] -> bilirubin [cytosol] + glutathionyl-leukotriene C4 [extracellular] + HCO3- [extracellular] | several | - | SLCO1A2 and SLCO1B3 | 14579113, 11076396 Closed in the default model.
MAR06123 | arachidonate [extracellular] + glutathionyl-leukotriene C4 [cytosol] + HCO3- [cytosol] -> arachidonate [cytosol] + glutathionyl-leukotriene C4 [extracellular] + HCO3- [extracellular] | several | - | SLCO1B1 | 14579113, 11076396 Closed in the default model.
MAR00411 | arachidonate [cytosol] + ATP [cytosol] + H2O [cytosol] -> ADP [cytosol] + arachidonate [extracellular] + H+ [cytosol] + Pi [cytosol] | several | - | ABCA1 | 16858612
MAR00408 | arachidonate [extracellular] -> arachidonate [cytosol] | several | - | SLC27A6 or FABP3 or SLC27A1 or CD36 or SLC27A3 or FABP2 or FABP1 or FABP7 or FABP5 or SLC27A4 or FABP6 or FABP4 or FABP12 or FABP9 | 12883891, 12856180, 11023036, 1554704, 18021224, 4553030, 793184, 8725559, 8781017, 12739169 Closed in the default model.

Subsystem: Transport reactions